Benzoxazinoid biosynthesis in Bacillus licheniformis (strain DSM 13 / ATCC 14580)
Subsystem of Path2Models BMID000000140530, a genome-scale metabolic model of Bacillus licheniformis (strain DSM 13 / ATCC 14580). It holds 1 reaction and 1 gene.
The model assigns no subsystems; reactions are grouped by the KEGG pathway of their KEGG reaction, so a group may be only a fragment of its pathway. Arrows are two-way because the pipeline did not curate directions.

1. (1S,2R)-1-C-(indol-3-yl)glycerol 3-phosphate D-glyceraldehyde-3-phosphate-lyase, EC 4.1.2.8, 4.2.1.20
   indole + D-glyceraldehyde 3-phosphate ⇌ (1S,2R)-1-C-(indol-3-yl)glycerol 3-phosphate(2-)  (intracellular)
   Genes: BL02770